D-Glutamine and D-glutamate metabolism in Corynebacterium pseudotuberculosis 316
Subsystem of Path2Models BMID000000141585, a genome-scale metabolic model of Corynebacterium pseudotuberculosis 316. It holds 6 reactions and 6 genes.
The model assigns no subsystems; reactions are grouped by the KEGG pathway of their KEGG reaction, so a group may be only a fragment of its pathway. Arrows are two-way because the pipeline did not curate directions.

1. UDP-N-acetylmuramoyl-L-alanine:D-glutamate ligase(ADP-forming), EC 6.3.2.9
   H(+) + ADP + phosphate + UDP-N-acetylmuramoyl-L-alanyl-D-glutamate(4-) ⇌ UDP-N-acetylmuramoyl-L-alaninate(3-) + ATP + D-glutamate  (intracellular)
   Genes: Cp316_1451

2. glutamate racemase, EC 5.1.1.3
   L-glutamate ⇌ D-glutamate  (intracellular)
   Genes: Cp316_1705

3. UDP-N-acetylmuramate:L-alanine ligase (ADP-forming), EC 6.3.2.8
   H(+) + UDP-N-acetylmuramoyl-L-alaninate(3-) + ADP + phosphate ⇌ ATP + L-alanine zwitterion + UDP-N-acetyl-alpha-D-muramate  (intracellular)
   Genes: Cp316_1447

4. L-Glutamine amidohydrolase, EC 1.4.1.13, 1.4.7.1, 3.5.1.2, 3.5.1.38, 4.3.3.6, 6.3.5.4, 6.3.5.5
   H2O + L-glutamine zwitterion ⇌ NH4(+) + L-glutamate  (intracellular)
   Genes: Cp316_1506 or Cp316_1523

5. L-Glutamate:NADP+ oxidoreductase (deaminating), EC 1.4.1.13, 1.4.1.2, 1.4.1.3, 1.4.1.4
   H2O + NADP(+) + L-glutamate ⇌ H(+) + NH4(+) + 2-oxoglutarate + NADPH  (intracellular)
   Genes: Cp316_1395

6. L-glutamate:NAD+ oxidoreductase (deaminating), EC 1.4.1.2, 1.4.1.3, 1.4.1.4
   H2O + NAD(+) + L-glutamate ⇌ H(+) + NADH(2-) + NH4(+) + 2-oxoglutarate  (intracellular)
   Genes: Cp316_1395

Genes: Cp316_1395, Cp316_1447, Cp316_1451, Cp316_1705, Cp316_1506, Cp316_1523